One subsystem of iGC535_input (zoey-rw/soil_microbe_GEMs), a genome-scale metabolic model of an organism or community that the file does not name: 4 reactions and 5 genes.
The model file names no subsystems; reactions are grouped by the subsystem or pathway that their identifiers have in BiGG, VMH, KEGG or MetaCyc, so a group may be only a fragment of its pathway.

1. Inorganic diphosphatase, EC 3.6.1.1
   H2O + Diphosphate -> H+ + 2 Phosphate  (cytosol)
   Genes: ALW85_RS10070

2. Malic enzyme (NAD), EC 1.1.1.38, 1.1.1.39
   L-Malate + NAD+ -> CO2 + NADH + Pyruvate  (cytosol)
   Genes: ALW85_RS02315

3. Inorganic triphosphatase, EC 3.6.1.25
   H2O + Inorganic triphosphate -> H+ + Phosphate + Diphosphate  (cytosol)
   Genes: ALW85_RS09080 or ALW85_RS04970

4. Phosphoenolpyruvate carboxylase, EC 4.1.1.31
   CO2 + H2O + Phosphoenolpyruvate -> H+ + Oxaloacetate + Phosphate  (cytosol)
   Genes: ALW85_RS03100

Genes: ALW85_RS10070, ALW85_RS02315, ALW85_RS09080, ALW85_RS04970, ALW85_RS03100

Subsystem: Anaplerotic Reactions